One subsystem of S97_minglc_871_04-11-2021 (andreas-wagner-uzh/community-assembly-2022), a genome-scale metabolic model of an organism or community that the file does not name: 4 reactions.
The model file names no subsystems; reactions are grouped by the subsystem or pathway that their identifiers have in BiGG, VMH, KEGG or MetaCyc, so a group may be only a fragment of its pathway.

1. Glucose-1-phosphatase
   H2O + Glucose-1-phosphate => Phosphate + ALPHA-D-GLUCOSE  (cytosol)

2. alpha-D-Glucose 1-epimerase
   ALPHA-D-GLUCOSE <=> beta-D-Glucose  (cytosol)

3. rxn00544
   2-Hydroxyethyl-ThPP => TPP + Acetaldehyde  (cytosol)

4. Ethanol:NADP+ oxidoreductase
   NADP + etoh <=> NADPH + H+ + Acetaldehyde  (cytosol)

Subsystem: Glycolysis / Gluconeogenesis